Methane metabolism (AlexandruMihai18/Cellular-Signaling-Benchmark): genome-scale metabolic model of an organism or community that the file does not name
File rn00680.xml in the GitHub repository AlexandruMihai18/Cellular-Signaling-Benchmark.
Model of “Methane metabolism”
KGML comment: “Creation date: Apr 9, 2024 11:17:17 +0900 (GMT+9)” KGML version was: 0.72
This model has been automatically generated by KEGGtranslatorV2.5 (KEGGtranslator: visualizing and converting the KEGG PATHWAY database to various formats. Wrzodek C, Dräger A, Zell A. Bioinformatics. 2011, 27:2314-2315) using information coming from the KEGG PATHWAY Database ( original pathway).

The model has 103 reactions, 96 metabolites and 0 genes. Metabolites by compartment: methane metabolism 96.
The model file names no subsystems; reactions are grouped by the subsystem or pathway that their identifiers have in BiGG, VMH, KEGG or MetaCyc, so a group may be only a fragment of its pathway.

Subsystems (reactions, genes):
- Methane metabolism: 61, 0
- Reactions with no subsystem: 17, 0
- Glycine, serine and threonine metabolism: 6, 0
- Glycolysis / Gluconeogenesis: 4, 0
- Glyoxylate and dicarboxylate metabolism: 3, 0
- Chloroalkane and chloroalkene degradation: 2, 0
- Pyruvate metabolism: 2, 0
- Pentose phosphate pathway: 2, 0
- Taurine and hypotaurine metabolism: 2, 0
- Citrate cycle (TCA cycle): 1, 0
- Glycerolipid metabolism: 1, 0
- Cysteine and methionine metabolism: 1, 0
- Tyrosine metabolism: 1, 0